Pantoea_sp_3_5_1 (RamanLab/Metabolic-Modelling-of-the-ISS-Microbiome): Nicotinate and nicotinamide metabolism
Organism: Pantoea sp. 3.5.1
10 reactions and 9 genes.
The model file names no subsystems; reactions are grouped by the subsystem or pathway that their identifiers have in BiGG, VMH, KEGG or MetaCyc, so a group may be only a fragment of its pathway.

1. Nicotinate D-ribonucleotide phosphohydrolase, EC 3.1.3.5
   H2O + Nicotinate ribonucleotide => Phosphate + Nicotinate D-ribonucleoside  (cytosol)
   Genes: EP46_09655

2. Nicotinamide ribonucleotide phosphohydrolase, EC 3.1.3.5
   H2O + Nicotinamide ribonucleotide => Phosphate + N-Ribosylnicotinamide  (cytosol)
   Genes: EP46_09655

3. Nicotinamide amidohydrolase, EC 3.5.1.4, 3.5.1.19
   H2O + Nicotinamide => NH3 + Niacin  (cytosol)
   Genes: EP46_04100

4. Nicotinate D-ribonucleotide:diphosphate phosphoribosyltransferase, EC 2.4.2.11
   PPi + Nicotinate ribonucleotide <=> PRPP + Niacin  (cytosol)
   Genes: EP46_07735

5. ATP:nicotinamide-nucleotide adenylyltransferase, EC 2.7.7.18, 2.7.7.1
   ATP + Nicotinate ribonucleotide <=> PPi + Deamido-NAD  (cytosol)
   Genes: EP46_09080

6. deamido-NAD+:ammonia ligase (AMP-forming), EC 6.3.1.5, 6.3.5.1
   ATP + NH3 + Deamido-NAD => NAD + PPi + AMP + 2 H+  (cytosol)
   Genes: EP46_06395

7. NADPH:NAD+ oxidoreductase (B-specific), EC 1.6.1.2, 1.6.1.3, 1.6.1.1
   NAD + NADPH <=> NADH + NADP  (cytosol)
   Genes: EP46_04830

8. ATP:NAD+ 2'-phosphotransferase, EC 2.7.1.23
   ATP + NAD <=> NADP + ADP + H+  (cytosol)
   Genes: EP46_00445

9. L-aspartate:oxygen oxidoreductase, EC 1.4.3.16
   O2 + L-Aspartate => H2O2 + H+ + Iminoaspartate  (cytosol)
   Genes: EP46_00475

10. glycerone phosphate:iminosuccinate alkyltransferase (cyclizing), EC 2.5.1.72
   Glycerone-phosphate + Iminoaspartate => 2 H2O + Phosphate + Quinolinate  (cytosol)
   Genes: EP46_08740

Genes: EP46_08740, EP46_09655, EP46_04100, EP46_09080, EP46_04830, EP46_07735, EP46_00445, EP46_00475, EP46_06395